One subsystem of 469618.10 (emmamglass/ProbioticsAndWomensHealth), a genome-scale metabolic model of Fusobacterium varium ATCC 27725: 6 reactions and 9 genes.
The model file names no subsystems; reactions are grouped by the subsystem or pathway that their identifiers have in BiGG, VMH, KEGG or MetaCyc, so a group may be only a fragment of its pathway.
Identifiers like fva:FV113G1_05330 are KEGG genes, often of other species, which seem to stand in for this genome's matching genes.

- 3-Hydroxy-5-oxohexanoate + Acetyl-CoA <=> 3-Hydroxy-5-oxohexanoyl-CoA + Acetate in the cytosol. 3-hydroxy-5-oxohexanoyl-CoA:acetate CoA-transferase (EC 2.8.3.-, 2.8.3.8), encoded by fva:FV113G1_05330 or fva:FV113G1_05320.
- Benzamide + H2O => NH3 + Benzoate in the cytosol. Acylamide aminohydrolase (EC 3.5.1.4), encoded by ful:C4N20_07140 or lagg:B0E33_10030.
- Cyanobenzene + 2 H2O <=> NH3 + Benzoate in the cytosol. Nitrile aminohydrolase (EC 3.5.5.1), encoded by ful:C4N20_08085 or gms:SOIL9_79060.
- Vanillin + H2O + NAD <=> Vanillate + NADH + 2 H+ in the cytosol. vanillin:NAD oxidoreductase (EC 1.2.1.67), encoded by pstg:E8M01_18255.
- (S)-Mandelate + FMN <=> Benzoylformate + FMNH2 in the cytosol. (S)-2-Hydroxy-2-Phenylacetate:Acceptor 2-Oxidoreductase (EC 1.1.99.31), encoded by bhm:D558_0941.
- 4-Nitrophenyl phosphate + H2O <=> PNP + Phosphate in the cytosol. 4-Nitrophenylphosphatase (EC 3.1.3.1, 3.1.3.2, 3.1.3.41), encoded by fva:FV113G1_15950.

Genes: fva:FV113G1_05330, fva:FV113G1_05320, ful:C4N20_07140, lagg:B0E33_10030, pstg:E8M01_18255, ful:C4N20_08085, gms:SOIL9_79060, bhm:D558_0941, fva:FV113G1_15950

Subsystem: Aminobenzoate degradation